One subsystem of Pseudomonas_mandelii (AuReMe/HoloInteract), a genome-scale metabolic model of Pseudomonas mandelii: 4 reactions and 4 genes.

1. siroheme synthase CysG
   precorrin-2 + NAD+ -> 2 H+ + sirohydrochlorin + NADH  (cytosol)
   Genes: K3369_RS11500

2. cobalt-precorrin-5B (C(1))-methyltransferase
   S-adenosyl-L-methionine + cobalt-precorrin-5B -> cobalt-precorrin-6A + S-adenosyl-L-homocysteine  (cytosol)
   Genes: K3369_RS03955

3. cobalt-precorrin-6A reductase
   cobalt-precorrin-6A + NADH -> cobalt-precorrin-6B + NAD+  (cytosol)
   Genes: K3369_RS03950

4. cobyrinic acid a,c-diamide synthase
   cobyrinate + 2 L-glutamine + 2 ATP + 2 H2O -> cob(II)yrinate a,c-diamide + 2 L-glutamate + 2 ADP + 2 phosphate + 2 H+  (cytosol)
   Genes: K3369_RS22720

Subsystem: cob(II)yrinate a,c-diamide biosynthesis I (early cobalt insertion)